A KEGG organism pathway
Organism: Sphingobium cloacae (Prokaryotes > Bacteria > Alphaproteobacteria > Sphingobium)
Derived from the reference map by orthology, which does not show that the pathway is active here.
Only part of this genome's gene assignments is listed here. (part 4 of 7)

Reaction sequence 58
7. 6,7-Dimethyl-8-(D-ribityl)lumazine <=> Riboflavin. 2 6,7-Dimethyl-8-(D-ribityl)lumazine <=> Riboflavin + 5-Amino-6-(1-D-ribitylamino)uracil (R00066, EC 2.5.1.9). Catalysed by riboflavin synthase: SCLO_1021300.
8. Riboflavin <=> FMN. ATP + Riboflavin <=> ADP + FMN (R00549, EC 2.7.1.26). Catalysed by riboflavin kinase / FMN adenylyltransferase: SCLO_1008640.
9. FMN <=> FAD. ATP + FMN <=> Diphosphate + FAD (R00161, EC 2.7.7.2). Catalysed by riboflavin kinase / FMN adenylyltransferase: SCLO_1008640.

Reaction sequence 59 (genes listed for only part of it)
1. Acetyl-CoA <=> Acetoacetyl-CoA. Reaction R00238 (SCLO_1000710, SCLO_1001480, SCLO_1004050, SCLO_1006420, SCLO_1006510, SCLO_1009140, SCLO_1012590, SCLO_1028370), as in step 28 of reaction sequence 2.
2. Acetoacetyl-CoA <=> (R)-3-Hydroxybutanoyl-CoA. (R)-3-Hydroxybutanoyl-CoA + NADP+ <=> Acetoacetyl-CoA + NADPH + H+ (R01977, EC 1.1.1.36). Catalysed by acetoacetyl-CoA reductase: SCLO_1001490, SCLO_1001510, SCLO_1002010, SCLO_1031440.
3. (R)-3-Hydroxybutanoyl-CoA <=> Crotonoyl-CoA. Reaction R03027.
4. Crotonoyl-CoA <=> (2S)-Ethylmalonyl-CoA. Reaction R09291.
5. (2S)-Ethylmalonyl-CoA <=> (2R)-Ethylmalonyl-CoA (R09979, EC 5.1.99.1). Catalysed by methylmalonyl-CoA/ethylmalonyl-CoA epimerase: SCLO_1009190.
6. (2R)-Ethylmalonyl-CoA <=> (2S)-Methylsuccinyl-CoA. Reaction R09292.
7. (2S)-Methylsuccinyl-CoA <=> 2-Methylfumaryl-CoA. (2S)-Methylsuccinyl-CoA + Electron-transferring flavoprotein <=> 2-Methylfumaryl-CoA + Reduced electron-transferring flavoprotein (R09293, EC 1.3.8.12). Catalysed by (2S)-methylsuccinyl-CoA dehydrogenase: SCLO_1006500.
8. 2-Methylfumaryl-CoA <=> L-erythro-3-Methylmalyl-CoA. Reaction R05076.
9. L-erythro-3-Methylmalyl-CoA <=> Propanoyl-CoA + Glyoxylate. Reaction R00934.
10. Glyoxylate <=> L-Malyl-CoA. Reaction R00473.
11. L-Malyl-CoA <=> (S)-Malate. Reaction R10612 (SCLO_1015050), as in step 5 of reaction sequence 14.
12. From the product of step 9: Propanoyl-CoA <=> (S)-Methylmalonyl-CoA. Reaction R01859 (SCLO_1009160, SCLO_1009200), as in step 1 of reaction sequence 36.
13. (S)-Methylmalonyl-CoA <=> (R)-Methylmalonyl-CoA. Reaction R02765 (SCLO_1009190), as in step 2 of reaction sequence 36.
14. (R)-Methylmalonyl-CoA <=> Succinyl-CoA. Reaction R00833 (SCLO_1009180), as in step 3 of reaction sequence 36.

Reaction sequence 60 (genes listed for only part of it)
1. D-Glyceraldehyde 3-phosphate + Pyruvate <=> 1-Deoxy-D-xylulose 5-phosphate. Pyruvate + D-Glyceraldehyde 3-phosphate <=> 1-Deoxy-D-xylulose 5-phosphate + CO2 (R05636, EC 2.2.1.7). Catalysed by 1-deoxy-D-xylulose-5-phosphate synthase: SCLO_1008580.
2. 1-Deoxy-D-xylulose 5-phosphate <=> 2-C-Methyl-D-erythritol 4-phosphate. 2-C-Methyl-D-erythritol 4-phosphate + NADP+ <=> 1-Deoxy-D-xylulose 5-phosphate + NADPH + H+ (R05688, EC 1.1.1.267). Catalysed by 1-deoxy-D-xylulose-5-phosphate reductoisomerase: SCLO_1027890.
3. 2-C-Methyl-D-erythritol 4-phosphate <=> 4-(Cytidine 5'-diphospho)-2-C-methyl-D-erythritol. 2-C-Methyl-D-erythritol 4-phosphate + CTP <=> 4-(Cytidine 5'-diphospho)-2-C-methyl-D-erythritol + Diphosphate (R05633, EC 2.7.7.60). Catalysed by 2-C-methyl-D-erythritol 4-phosphate cytidylyltransferase / 2-C-methyl-D-erythritol 2,4-cyclodiphosphate synthase: SCLO_1006630.
4. 4-(Cytidine 5'-diphospho)-2-C-methyl-D-erythritol <=> 2-Phospho-4-(cytidine 5'-diphospho)-2-C-methyl-D-erythritol. 4-(Cytidine 5'-diphospho)-2-C-methyl-D-erythritol + ATP <=> 2-Phospho-4-(cytidine 5'-diphospho)-2-C-methyl-D-erythritol + ADP (R05634, EC 2.7.1.148). Catalysed by 4-diphosphocytidyl-2-C-methyl-D-erythritol kinase: SCLO_1009490.
5. 2-Phospho-4-(cytidine 5'-diphospho)-2-C-methyl-D-erythritol <=> 2-C-Methyl-D-erythritol 2,4-cyclodiphosphate. 2-Phospho-4-(cytidine 5'-diphospho)-2-C-methyl-D-erythritol <=> 2-C-Methyl-D-erythritol 2,4-cyclodiphosphate + CMP (R05637, EC 4.6.1.12). Catalysed by 2-C-methyl-D-erythritol 4-phosphate cytidylyltransferase / 2-C-methyl-D-erythritol 2,4-cyclodiphosphate synthase: SCLO_1006630.
6. 2-C-Methyl-D-erythritol 2,4-cyclodiphosphate <=> 1-Hydroxy-2-methyl-2-butenyl 4-diphosphate. 2-C-Methyl-D-erythritol 2,4-cyclodiphosphate + 2 Reduced ferredoxin <=> 1-Hydroxy-2-methyl-2-butenyl 4-diphosphate + H2O + 2 Oxidized ferredoxin (R08689, EC 1.17.7.1). Catalysed by (E)-4-hydroxy-3-methylbut-2-enyl-diphosphate synthase: SCLO_1022150. Alternatively: 1-Hydroxy-2-methyl-2-butenyl 4-diphosphate + H2O + Oxidized flavodoxin <=> 2-C-Methyl-D-erythritol 2,4-cyclodiphosphate + Reduced flavodoxin (R10859, EC 1.17.7.3). Catalysed by (E)-4-hydroxy-3-methylbut-2-enyl-diphosphate synthase: SCLO_1022150.
7. 1-Hydroxy-2-methyl-2-butenyl 4-diphosphate <=> Isopentenyl diphosphate. 1-Hydroxy-2-methyl-2-butenyl 4-diphosphate + 2 Reduced ferredoxin + 2 H+ <=> Isopentenyl diphosphate + 2 Oxidized ferredoxin + H2O (R05884, EC 1.17.7.4). Catalysed by 4-hydroxy-3-methylbut-2-en-1-yl diphosphate reductase: SCLO_1029140.
8. Isopentenyl diphosphate <=> Dimethylallyl diphosphate. Reaction R01123.

Reaction sequence 61 (genes listed for only part of it)
1. L-Leucine <=> 4-Methyl-2-oxopentanoate. L-Leucine + 2-Oxoglutarate <=> 4-Methyl-2-oxopentanoate + L-Glutamate (R01090, EC 2.6.1.42). Catalysed by branched-chain amino acid aminotransferase: SCLO_1019640.
2. 4-Methyl-2-oxopentanoate + Enzyme N6-(lipoyl)lysine => [Dihydrolipoyllysine-residue (2-methylpropanoyl)transferase] S-(3-methylbutanoyl)dihydrolipoyllysine. 4-Methyl-2-oxopentanoate + Thiamin diphosphate <=> 3-Methyl-1-hydroxybutyl-ThPP + CO2 (R07601, EC 1.2.4.4). Catalysed by 2-oxoisovalerate dehydrogenase E1 component subunit alpha: SCLO_1013090; 2-oxoisovalerate dehydrogenase E1 component subunit beta: SCLO_1013080. Then: 3-Methyl-1-hydroxybutyl-ThPP + Enzyme N6-(lipoyl)lysine <=> [Dihydrolipoyllysine-residue (2-methylpropanoyl)transferase] S-(3-methylbutanoyl)dihydrolipoyllysine + Thiamin diphosphate (R07602, EC 1.2.4.4). Catalysed by 2-oxoisovalerate dehydrogenase E1 component subunit alpha: SCLO_1013090; 2-oxoisovalerate dehydrogenase E1 component subunit beta: SCLO_1013080.
3. [Dihydrolipoyllysine-residue (2-methylpropanoyl)transferase] S-(3-methylbutanoyl)dihydrolipoyllysine <=> 3-Methylbutanoyl-CoA + Enzyme N6-(dihydrolipoyl)lysine. 3-Methylbutanoyl-CoA + Enzyme N6-(dihydrolipoyl)lysine <=> CoA + [Dihydrolipoyllysine-residue (2-methylpropanoyl)transferase] S-(3-methylbutanoyl)dihydrolipoyllysine (R04097, EC 2.3.1.168). Catalysed by 2-oxoisovalerate dehydrogenase E2 component (dihydrolipoyl transacylase): SCLO_1013070.
4. Enzyme N6-(dihydrolipoyl)lysine <=> Enzyme N6-(lipoyl)lysine. Reaction R07618 (SCLO_1007850, SCLO_1014460), as in step 6 of reaction sequence 4.
5. From the product of step 3: 3-Methylbutanoyl-CoA <=> 3-Methylcrotonyl-CoA. 3-Methylbutanoyl-CoA + FAD <=> 3-Methylcrotonyl-CoA + FADH2 (R04095, EC 1.3.8.4, 1.3.8.7). Catalysed by acyl-CoA dehydrogenase: SCLO_1000730, SCLO_1005730, SCLO_1006330, SCLO_1016640; isovaleryl-CoA dehydrogenase: SCLO_1005360.
6. 3-Methylcrotonyl-CoA <=> 3-Methylglutaconyl-CoA. ATP + 3-Methylcrotonyl-CoA + HCO3- <=> ADP + Orthophosphate + 3-Methylglutaconyl-CoA (R04138, EC 6.4.1.4). Catalysed by 3-methylcrotonyl-CoA carboxylase alpha subunit: SCLO_1005380; 3-methylcrotonyl-CoA carboxylase beta subunit: SCLO_1005370.
7. 3-Methylglutaconyl-CoA <=> (S)-3-Hydroxy-3-methylglutaryl-CoA. Reaction R02085.
8. (S)-3-Hydroxy-3-methylglutaryl-CoA <=> Acetoacetate. Reaction R01360.

Reaction sequence 62 (genes listed for only part of it)
1. GTP <=> Formamidopyrimidine nucleoside triphosphate. Reaction R00428 (SCLO_1012550), as in step 1 of reaction sequence 53.
2. Formamidopyrimidine nucleoside triphosphate <=> 2,5-Diaminopyrimidine nucleoside triphosphate. Reaction R05046 (SCLO_1012550), as in step 2 of reaction sequence 53.
3. 2,5-Diaminopyrimidine nucleoside triphosphate <=> 2,5-Diamino-6-(5'-triphosphoryl-3',4'-trihydroxy-2'-oxopentyl)-amino-4-oxopyrimidine. Reaction R05048 (SCLO_1012550), as in step 3 of reaction sequence 53.
4. 2,5-Diamino-6-(5'-triphosphoryl-3',4'-trihydroxy-2'-oxopentyl)-amino-4-oxopyrimidine <=> 7,8-Dihydroneopterin 3'-triphosphate. Reaction R04639 (SCLO_1012550), as in step 4 of reaction sequence 53.
5. 7,8-Dihydroneopterin 3'-triphosphate <=> 6-Carboxy-5,6,7,8-tetrahydropterin. Reaction R09959.
6. 6-Carboxy-5,6,7,8-tetrahydropterin <=> 7-Carboxy-7-carbaguanine. 6-Carboxy-5,6,7,8-tetrahydropterin <=> 7-Carboxy-7-carbaguanine + Ammonia (R10002, EC 4.3.99.3). Catalysed by 7-carboxy-7-deazaguanine synthase: SCLO_1015980.
7. 7-Carboxy-7-carbaguanine <=> 7-Cyano-7-carbaguanine. 2 ATP + Ammonia + 7-Carboxy-7-carbaguanine <=> 2 AMP + 2 Diphosphate + 7-Cyano-7-carbaguanine (R09978, EC 6.3.4.20). Catalysed by 7-cyano-7-deazaguanine synthase: SCLO_1015990.
8. 7-Cyano-7-carbaguanine <=> 7-Aminomethyl-7-carbaguanine. 7-Aminomethyl-7-carbaguanine + 2 NADP+ <=> 7-Cyano-7-carbaguanine + 2 NADPH + 2 H+ (R07605, EC 1.7.1.13). Catalysed by 7-cyano-7-deazaguanine reductase: SCLO_1029980.

Reaction sequence 63
1. L-Glutamine <=> Carbamoyl phosphate. 2 ATP + L-Glutamine + HCO3- + H2O <=> 2 ADP + Orthophosphate + L-Glutamate + Carbamoyl phosphate (R00575, EC 6.3.5.5). Catalysed by carbamoyl-phosphate synthase large subunit: SCLO_1011200; carbamoyl-phosphate synthase small subunit: SCLO_1011220.
2. Carbamoyl phosphate <=> N-Carbamoyl-L-aspartate. Carbamoyl phosphate + L-Aspartate <=> Orthophosphate + N-Carbamoyl-L-aspartate (R01397, EC 2.1.3.2). Catalysed by aspartate carbamoyltransferase catalytic subunit: SCLO_1029760.
3. N-Carbamoyl-L-aspartate <=> (S)-Dihydroorotate. (S)-Dihydroorotate + H2O <=> N-Carbamoyl-L-aspartate (R01993, EC 3.5.2.3). Catalysed by dihydroorotase: SCLO_1020270, SCLO_1029750.
4. (S)-Dihydroorotate <=> Orotate. (S)-Dihydroorotate + Quinone <=> Orotate + Hydroquinone (R01868, EC 1.3.5.2). Catalysed by dihydroorotate dehydrogenase: SCLO_1019770.
5. Orotate + 5-Phospho-alpha-D-ribose 1-diphosphate <=> Orotidine 5'-phosphate. Orotidine 5'-phosphate + Diphosphate <=> Orotate + 5-Phospho-alpha-D-ribose 1-diphosphate (R01870, EC 2.4.2.10). Catalysed by orotate phosphoribosyltransferase: SCLO_1020380.
6. Orotidine 5'-phosphate <=> UMP. Orotidine 5'-phosphate <=> UMP + CO2 (R00965, EC 4.1.1.23). Catalysed by orotidine-5'-phosphate decarboxylase: SCLO_1013170.

Reaction sequence 64 (genes listed for only part of it)
1. Chorismate <=> 4-Hydroxybenzoate. Reaction R01302.
2. 4-Hydroxybenzoate + all-trans-Polyprenyl diphosphate <=> 4-Hydroxy-3-polyprenylbenzoate. all-trans-Polyprenyl diphosphate + 4-Hydroxybenzoate <=> 4-Hydroxy-3-polyprenylbenzoate + Diphosphate (R05000, EC 2.5.1.39). Catalysed by 4-hydroxybenzoate polyprenyltransferase: SCLO_1026680.
3. 4-Hydroxy-3-polyprenylbenzoate <=> 2-Polyprenylphenol. 2-Polyprenylphenol + CO2 <=> 4-Hydroxy-3-polyprenylbenzoate (R04985, EC 4.1.1.98). Catalysed by flavin prenyltransferase: SCLO_1031400.
4. 2-Polyprenylphenol <=> 2-Polyprenyl-6-hydroxyphenol. Reaction R08768.
5. 2-Polyprenyl-6-hydroxyphenol <=> 2-Polyprenyl-6-methoxyphenol. 2-Polyprenyl-6-hydroxyphenol + S-Adenosyl-L-methionine <=> 2-Polyprenyl-6-methoxyphenol + S-Adenosyl-L-homocysteine (R08769, EC 2.1.1.222). Catalysed by 2-polyprenyl-6-hydroxyphenyl methylase / 3-demethylubiquinone-9 3-methyltransferase: SCLO_1015040.
6. 2-Polyprenyl-6-methoxyphenol <=> 2-Methoxy-6-all-trans-polyprenyl-1,4-benzoquinol. Reaction R12658.
7. 2-Methoxy-6-all-trans-polyprenyl-1,4-benzoquinol <=> 5-Methoxy-2-methyl-3-(all-trans-polyprenyl)benzene-1,4-diol. S-Adenosyl-L-methionine + 2-Methoxy-6-all-trans-polyprenyl-1,4-benzoquinol <=> S-Adenosyl-L-homocysteine + 5-Methoxy-2-methyl-3-(all-trans-polyprenyl)benzene-1,4-diol (R09737, EC 2.1.1.201). Catalysed by demethylmenaquinone methyltransferase / 2-methoxy-6-polyprenyl-1,4-benzoquinol methylase: SCLO_1032920.
8. 5-Methoxy-2-methyl-3-(all-trans-polyprenyl)benzene-1,4-diol <=> 3-Demethylubiquinol. 5-Methoxy-2-methyl-3-(all-trans-polyprenyl)benzene-1,4-diol + Reduced acceptor + Oxygen <=> 3-Demethylubiquinol + Acceptor + H2O (R12067, EC 1.14.99.60). Catalysed by 3-demethoxyubiquinol 3-hydroxylase: SCLO_1019030.
9. 3-Demethylubiquinol <=> Ubiquinol. S-Adenosyl-L-methionine + 3-Demethylubiquinol <=> S-Adenosyl-L-homocysteine + Ubiquinol (R12657, EC 2.1.1.64). Catalysed by 2-polyprenyl-6-hydroxyphenyl methylase / 3-demethylubiquinone-9 3-methyltransferase: SCLO_1015040.

Reaction sequence 65
1. 5-Amino-6-(1-D-ribitylamino)uracil <=> 5-Amino-5-(4-hydroxybenzyl)-6-(D-ribitylimino)-5,6-dihydrouracil. 5-Amino-6-(1-D-ribitylamino)uracil + L-Tyrosine + S-Adenosyl-L-methionine <=> 5-Amino-5-(4-hydroxybenzyl)-6-(D-ribitylimino)-5,6-dihydrouracil + Iminoglycine + L-Methionine + 5'-Deoxyadenosine (R12161, EC 2.5.1.147). Catalysed by FO synthase: SCLO_1006370.
2. 5-Amino-5-(4-hydroxybenzyl)-6-(D-ribitylimino)-5,6-dihydrouracil <=> 7,8-Didemethyl-8-hydroxy-5-deazariboflavin. 5-Amino-5-(4-hydroxybenzyl)-6-(D-ribitylimino)-5,6-dihydrouracil + S-Adenosyl-L-methionine <=> 7,8-Didemethyl-8-hydroxy-5-deazariboflavin + Ammonia + L-Methionine + 5'-Deoxyadenosine (R12162, EC 4.3.1.32). Catalysed by FO synthase: SCLO_1006370.
3. New starting compound: (2S)-2-Phospholactate <=> (2S)-Lactyl-2-diphospho-5'-guanosine. (2S)-2-Phospholactate + GTP <=> (2S)-Lactyl-2-diphospho-5'-guanosine + Diphosphate (R09397, EC 2.7.7.68). Catalysed by 2-phospho-L-lactate/phosphoenolpyruvate guanylyltransferase: SCLO_1006410.
4. (2S)-Lactyl-2-diphospho-5'-guanosine + 7,8-Didemethyl-8-hydroxy-5-deazariboflavin <=> Coenzyme F420-0. 7,8-Didemethyl-8-hydroxy-5-deazariboflavin + (2S)-Lactyl-2-diphospho-5'-guanosine <=> Coenzyme F420-0 + GMP (R09398, EC 2.7.8.28). Catalysed by LPPG:FO 2-phospho-L-lactate transferase: SCLO_1006400.
5. Coenzyme F420-0 <=> Coenzyme F420-1. Coenzyme F420-0 + GTP + L-Glutamate <=> Coenzyme F420-1 + GDP + Orthophosphate (R09399, EC 6.3.2.31). Catalysed by coenzyme F420-0:L-glutamate ligase / coenzyme F420-1:gamma-L-glutamate ligase: SCLO_1006390.
6. Coenzyme F420-1 <=> Coenzyme F420. Coenzyme F420-1 + GTP + L-Glutamate <=> Coenzyme F420 + GDP + Orthophosphate (R09400, EC 6.3.2.34). Catalysed by coenzyme F420-0:L-glutamate ligase / coenzyme F420-1:gamma-L-glutamate ligase: SCLO_1006390.

Reaction sequence 66 (genes listed for only part of it)
1. L-Glutamyl-tRNA(Glu) <=> (S)-4-Amino-5-oxopentanoate. Reaction R04109.
2. (S)-4-Amino-5-oxopentanoate <=> 5-Aminolevulinate. Reaction R02272.
3. 5-Aminolevulinate <=> Porphobilinogen. Reaction R00036 (SCLO_1013370), as in step 4 of reaction sequence 55.
4. Porphobilinogen <=> Hydroxymethylbilane. Reaction R00084 (SCLO_1021060), as in step 5 of reaction sequence 55.
5. Hydroxymethylbilane <=> Uroporphyrinogen III. Reaction R03165 (SCLO_1002220, SCLO_1021050), as in step 6 of reaction sequence 55.
6. Uroporphyrinogen III <=> Precorrin 2. 2 S-Adenosyl-L-methionine + Uroporphyrinogen III <=> 2 S-Adenosyl-L-homocysteine + Precorrin 2 (R03194, EC 2.1.1.107). Catalysed by uroporphyrin-III C-methyltransferase / precorrin-2 dehydrogenase / sirohydrochlorin ferrochelatase: SCLO_1018170; uroporphyrin-III C-methyltransferase: SCLO_1009960.
7. Precorrin 2 <=> Sirohydrochlorin. Precorrin 2 + NAD+ <=> Sirohydrochlorin + NADH + H+ (R03947, EC 1.3.1.76). Catalysed by uroporphyrin-III C-methyltransferase / precorrin-2 dehydrogenase / sirohydrochlorin ferrochelatase: SCLO_1018170.
8. Sirohydrochlorin <=> Siroheme. Siroheme + 2 H+ <=> Fe2+ + Sirohydrochlorin (R02864, EC 4.99.1.4). Catalysed by uroporphyrin-III C-methyltransferase / precorrin-2 dehydrogenase / sirohydrochlorin ferrochelatase: SCLO_1018170.

Reaction sequence 67 (genes listed for only part of it)
1. Sulfur-carrier protein <=> Adenylyl-[sulfur-carrier protein]. Reaction R07459.
2. Adenylyl-[sulfur-carrier protein] <=> Thiocarboxy-[sulfur-carrier protein]. Reaction R07461.
3. New starting compound: L-Tyrosine <=> Iminoglycine. Reaction R10246.
4. 1-Deoxy-D-xylulose 5-phosphate + Iminoglycine + Thiocarboxy-[sulfur-carrier protein] <=> 2-[(2R,5Z)-2-Carboxy-4-methylthiazol-5(2H)-ylidene]ethyl phosphate. 1-Deoxy-D-xylulose 5-phosphate + Iminoglycine + Thiocarboxy-[sulfur-carrier protein] <=> 2-[(2R,5Z)-2-Carboxy-4-methylthiazol-5(2H)-ylidene]ethyl phosphate + Sulfur-carrier protein + 2 H2O (R10247, EC 2.8.1.10). Catalysed by thiazole synthase: SCLO_1027990.
5. 2-[(2R,5Z)-2-Carboxy-4-methylthiazol-5(2H)-ylidene]ethyl phosphate <=> 2-(2-Carboxy-4-methylthiazol-5-yl)ethyl phosphate. Reaction R09977.
6. New starting compound: Aminoimidazole ribotide <=> 4-Amino-2-methyl-5-(phosphooxymethyl)pyrimidine. Aminoimidazole ribotide + S-Adenosyl-L-methionine <=> 4-Amino-2-methyl-5-(phosphooxymethyl)pyrimidine + 5'-Deoxyadenosine + L-Methionine + Formate + CO (R03472, EC 4.1.99.17). Catalysed by phosphomethylpyrimidine synthase: SCLO_1019480.
7. 4-Amino-2-methyl-5-(phosphooxymethyl)pyrimidine <=> 4-Amino-5-hydroxymethyl-2-methylpyrimidine diphosphate. ATP + 4-Amino-2-methyl-5-(phosphooxymethyl)pyrimidine <=> ADP + 4-Amino-5-hydroxymethyl-2-methylpyrimidine diphosphate (R04509, EC 2.7.4.7). Catalysed by hydroxymethylpyrimidine/phosphomethylpyrimidine kinase: SCLO_1028870.
8. 4-Amino-5-hydroxymethyl-2-methylpyrimidine diphosphate + 2-(2-Carboxy-4-methylthiazol-5-yl)ethyl phosphate <=> Thiamin monophosphate. 4-Amino-5-hydroxymethyl-2-methylpyrimidine diphosphate + 2-(2-Carboxy-4-methylthiazol-5-yl)ethyl phosphate <=> Thiamin monophosphate + Diphosphate + CO2 (R10712, EC 2.5.1.3). Catalysed by thiamine-phosphate pyrophosphorylase: SCLO_1011690, SCLO_1022430.
9. Thiamin monophosphate <=> Thiamin diphosphate. ATP + Thiamin monophosphate <=> ADP + Thiamin diphosphate (R00617, EC 2.7.4.16). Catalysed by thiamine-monophosphate kinase: SCLO_1020770.

Reaction sequence 68 (genes listed for only part of it)
1. D-Erythrose 4-phosphate <=> 4-Phospho-D-erythronate. Reaction R01825.
2. 4-Phospho-D-erythronate <=> 2-Oxo-3-hydroxy-4-phosphobutanoate. Reaction R04210.
3. 2-Oxo-3-hydroxy-4-phosphobutanoate <=> O-Phospho-4-hydroxy-L-threonine. O-Phospho-4-hydroxy-L-threonine + 2-Oxoglutarate <=> 2-Oxo-3-hydroxy-4-phosphobutanoate + L-Glutamate (R05085, EC 2.6.1.52). Catalysed by phosphoserine aminotransferase: SCLO_1023790.
4. O-Phospho-4-hydroxy-L-threonine <=> 2-Amino-3-oxo-4-phosphonooxybutyrate. O-Phospho-4-hydroxy-L-threonine + NAD+ <=> 2-Amino-3-oxo-4-phosphonooxybutyrate + NADH + H+ (R05681, EC 1.1.1.262). Catalysed by 4-hydroxythreonine-4-phosphate dehydrogenase: SCLO_1018100.
5. 2-Amino-3-oxo-4-phosphonooxybutyrate <=> 3-Amino-2-oxopropyl phosphate. 2-Amino-3-oxo-4-phosphonooxybutyrate <=> 3-Amino-2-oxopropyl phosphate + CO2 (R07406, EC 1.1.1.262). Catalysed by 4-hydroxythreonine-4-phosphate dehydrogenase: SCLO_1018100.
6. 3-Amino-2-oxopropyl phosphate <=> Pyridoxine phosphate. 3-Amino-2-oxopropyl phosphate + 1-Deoxy-D-xylulose 5-phosphate <=> Pyridoxine phosphate + Orthophosphate + 2 H2O (R05838, EC 2.6.99.2). Catalysed by pyridoxine 5-phosphate synthase: SCLO_1020390.
7. Pyridoxine phosphate <=> Pyridoxal phosphate. Pyridoxine phosphate + Oxygen <=> Hydrogen peroxide + Pyridoxal phosphate (R00278, EC 1.4.3.5). Catalysed by pyridoxamine 5'-phosphate oxidase: SCLO_1029970.

Reaction sequence 69 (genes listed for only part of it)
1. L-Tyrosine <=> 3-(4-Hydroxyphenyl)pyruvate. L-Tyrosine + 2-Oxoglutarate <=> 3-(4-Hydroxyphenyl)pyruvate + L-Glutamate (R00734, EC 2.6.1.1, 2.6.1.9). Catalysed by aspartate aminotransferase: SCLO_1000460, SCLO_1032840; histidinol-phosphate aminotransferase: SCLO_1021370.
2. 3-(4-Hydroxyphenyl)pyruvate <=> Homogentisate. 3-(4-Hydroxyphenyl)pyruvate + Oxygen <=> Homogentisate + CO2 (R02521, EC 1.13.11.27). Catalysed by 4-hydroxyphenylpyruvate dioxygenase: SCLO_1019860.
3. Homogentisate <=> 4-Maleylacetoacetate. Reaction R02519.
4. 4-Maleylacetoacetate <=> 4-Fumarylacetoacetate (R03181, EC 5.2.1.2). Catalysed by maleylacetoacetate isomerase: SCLO_1016610.
5. 4-Fumarylacetoacetate <=> Acetoacetate + Fumarate. Acetoacetate + Fumarate <=> 4-Fumarylacetoacetate + H2O (R01364, EC 3.7.1.2). Catalysed by fumarylacetoacetase: SCLO_1016600.

Reaction sequence 70 (genes listed for only part of it)
1. AMP <=> IMP. Reaction R00181.
2. IMP <=> Inosine. IMP + H2O <=> Inosine + Orthophosphate (R01126, EC 3.1.3.5). Catalysed by 5'/3'-nucleotidase: SCLO_1032200.
3. From the substrate of step 1: AMP <=> Adenosine. AMP + H2O <=> Adenosine + Orthophosphate (R00183, EC 3.1.3.5). Catalysed by 5'/3'-nucleotidase: SCLO_1032200.
4. Adenosine <=> Inosine. Adenosine + H2O <=> Inosine + Ammonia (R01560, EC 3.5.4.4). Catalysed by purine-nucleoside/S-methyl-5'-thioadenosine phosphorylase / adenosine deaminase: SCLO_1025810.
5. Inosine <=> Hypoxanthine. Inosine + Orthophosphate <=> Hypoxanthine + alpha-D-Ribose 1-phosphate (R01863, EC 2.4.2.1). Catalysed by purine-nucleoside/S-methyl-5'-thioadenosine phosphorylase / adenosine deaminase: SCLO_1025810.
6. Hypoxanthine <=> Xanthine. Reaction R01768 or R01769.
7. Xanthine <=> Urate. Reaction R02103 or R02107.

Reaction sequence 71 (genes listed for only part of it)
1. D-Ribulose 5-phosphate <=> D-Arabinose 5-phosphate. D-Arabinose 5-phosphate <=> D-Ribulose 5-phosphate (R01530, EC 5.3.1.13). Catalysed by arabinose-5-phosphate isomerase: SCLO_1016530.
2. D-Arabinose 5-phosphate <=> 3-Deoxy-D-manno-octulosonate 8-phosphate. 3-Deoxy-D-manno-octulosonate 8-phosphate + Orthophosphate <=> Phosphoenolpyruvate + D-Arabinose 5-phosphate + H2O (R03254, EC 2.5.1.55). Catalysed by 2-dehydro-3-deoxyphosphooctonate aldolase (KDO 8-P synthase): SCLO_1019530.
3. 3-Deoxy-D-manno-octulosonate 8-phosphate <=> 3-Deoxy-D-manno-octulosonate. Reaction R03350.
4. 3-Deoxy-D-manno-octulosonate <=> CMP-3-deoxy-D-manno-octulosonate. CTP + 3-Deoxy-D-manno-octulosonate <=> Diphosphate + CMP-3-deoxy-D-manno-octulosonate (R03351, EC 2.7.7.38). Catalysed by 3-deoxy-manno-octulosonate cytidylyltransferase (CMP-KDO synthetase): SCLO_1016540.

Reaction sequence 72 (genes listed for only part of it)
1. Tetrahydrofolate <=> 5,10-Methylenetetrahydrofolate. 5,10-Methylenetetrahydrofolate + Glycine + H2O <=> Tetrahydrofolate + L-Serine (R00945, EC 2.1.2.1). Catalysed by glycine hydroxymethyltransferase: SCLO_1005980.
2. 5,10-Methylenetetrahydrofolate <=> 5,10-Methenyltetrahydrofolate. 5,10-Methylenetetrahydrofolate + NADP+ <=> 5,10-Methenyltetrahydrofolate + NADPH (R01220, EC 1.5.1.5). Catalysed by methylenetetrahydrofolate dehydrogenase (NADP+) / methenyltetrahydrofolate cyclohydrolase: SCLO_1018310.
3. 5,10-Methenyltetrahydrofolate <=> 10-Formyltetrahydrofolate. 5,10-Methenyltetrahydrofolate + H2O <=> 10-Formyltetrahydrofolate + H+ (R01655, EC 3.5.4.9). Catalysed by methylenetetrahydrofolate dehydrogenase (NADP+) / methenyltetrahydrofolate cyclohydrolase: SCLO_1018310.
4. 10-Formyltetrahydrofolate <=> Tetrahydrofolate. Reaction R00943.

Reaction sequence 73 (genes listed for only part of it)
1. L-Valine <=> 3-Methyl-2-oxobutanoic acid. Reaction R01214 (SCLO_1019640), as in step 5 of reaction sequence 5.
2. 3-Methyl-2-oxobutanoic acid <=> 2-Dehydropantoate. 5,10-Methylenetetrahydrofolate + 3-Methyl-2-oxobutanoic acid + H2O <=> Tetrahydrofolate + 2-Dehydropantoate (R01226, EC 2.1.2.11). Catalysed by 3-methyl-2-oxobutanoate hydroxymethyltransferase: SCLO_1017730.
3. 2-Dehydropantoate <=> (R)-Pantoate. Reaction R02472.
4. New starting compound: L-Aspartate <=> beta-Alanine. Reaction R00489.
5. (R)-Pantoate + beta-Alanine <=> Pantothenate. ATP + (R)-Pantoate + beta-Alanine <=> AMP + Diphosphate + Pantothenate (R02473, EC 6.3.2.1). Catalysed by pantoate--beta-alanine ligase: SCLO_1022100.

Reaction sequence 74 (genes listed for only part of it)
1. Pyruvate <=> (R)-2-Methylmalate. Reaction R07399.
2. (R)-2-Methylmalate <=> 2-Methylmaleate. (R)-2-Methylmalate <=> 2-Methylmaleate + H2O (R03896, EC 4.2.1.35). Catalysed by 3-isopropylmalate/(R)-2-methylmalate dehydratase large subunit: SCLO_1030760; 3-isopropylmalate/(R)-2-methylmalate dehydratase small subunit: SCLO_1030770.
3. 2-Methylmaleate <=> D-erythro-3-Methylmalate. 2-Methylmaleate + H2O <=> D-erythro-3-Methylmalate (R03898, EC 4.2.1.35). Catalysed by 3-isopropylmalate/(R)-2-methylmalate dehydratase large subunit: SCLO_1030760; 3-isopropylmalate/(R)-2-methylmalate dehydratase small subunit: SCLO_1030770.
4. D-erythro-3-Methylmalate <=> 2-Oxobutanoate. 2-Oxobutanoate + CO2 + NADH + H+ <=> D-erythro-3-Methylmalate + NAD+ (R00994, EC 1.1.1.85). Catalysed by 3-isopropylmalate dehydrogenase: SCLO_1004980.

Reaction sequence 75 (genes listed for only part of it)
1. L-Arginine <=> N2-Succinyl-L-arginine. Succinyl-CoA + L-Arginine <=> CoA + N2-Succinyl-L-arginine (R00832, EC 2.3.1.109). Catalysed by arginine N-succinyltransferase: SCLO_1009720.
2. N2-Succinyl-L-arginine <=> N2-Succinyl-L-ornithine. N2-Succinyl-L-arginine + 2 H2O <=> N2-Succinyl-L-ornithine + CO2 + 2 Ammonia (R04189, EC 3.5.3.23). Catalysed by succinylarginine dihydrolase: SCLO_1009730.
3. N2-Succinyl-L-ornithine <=> N-Succinyl-L-glutamate 5-semialdehyde. Reaction R04217.
4. N-Succinyl-L-glutamate 5-semialdehyde <=> N-Succinyl-L-glutamate. N-Succinyl-L-glutamate 5-semialdehyde + NAD+ + H2O <=> N-Succinyl-L-glutamate + NADH + H+ (R05049, EC 1.2.1.71). Catalysed by succinylglutamic semialdehyde dehydrogenase: SCLO_1009950.
5. N-Succinyl-L-glutamate <=> L-Glutamate. Reaction R00411.

Reaction sequence 76 (genes listed for only part of it)
1. 5-(2-Hydroxyethyl)-4-methylthiazole <=> 4-Methyl-5-(2-phosphooxyethyl)thiazole. Reaction R04448.
2. New starting compound: 4-Amino-5-hydroxymethyl-2-methylpyrimidine <=> 4-Amino-2-methyl-5-(phosphooxymethyl)pyrimidine. ATP + 4-Amino-5-hydroxymethyl-2-methylpyrimidine <=> ADP + 4-Amino-2-methyl-5-(phosphooxymethyl)pyrimidine (R03471, EC 2.7.1.49). Catalysed by hydroxymethylpyrimidine/phosphomethylpyrimidine kinase: SCLO_1028870.
3. 4-Amino-2-methyl-5-(phosphooxymethyl)pyrimidine <=> 4-Amino-5-hydroxymethyl-2-methylpyrimidine diphosphate. Reaction R04509 (SCLO_1028870), as in step 7 of reaction sequence 67.
4. 4-Amino-5-hydroxymethyl-2-methylpyrimidine diphosphate + 4-Methyl-5-(2-phosphooxyethyl)thiazole <=> Thiamin monophosphate. 4-Amino-5-hydroxymethyl-2-methylpyrimidine diphosphate + 4-Methyl-5-(2-phosphooxyethyl)thiazole <=> Diphosphate + Thiamin monophosphate (R03223, EC 2.5.1.3). Catalysed by thiamine-phosphate pyrophosphorylase: SCLO_1011690, SCLO_1022430.

Reaction sequence 77 (genes listed for only part of it)
1. 1,6-Anhydro-N-acetyl-beta-muramate <=> N-Acetylmuramic acid 6-phosphate. ATP + 1,6-Anhydro-N-acetyl-beta-muramate + H2O <=> ADP + N-Acetylmuramic acid 6-phosphate (R12755, EC 2.7.1.170). Catalysed by anhydro-N-acetylmuramic acid kinase: SCLO_1011280.
2. N-Acetylmuramic acid 6-phosphate <=> N-Acetylmuramate. Reaction R11785.
3. N-Acetylmuramate <=> N-Acetylmuramic acid alpha-1-phosphate. N-Acetylmuramate + ATP <=> N-Acetylmuramic acid alpha-1-phosphate + ADP (R11024, EC 2.7.1.221). Catalysed by N-acetylmuramate 1-kinase: SCLO_1007150.
4. N-Acetylmuramic acid alpha-1-phosphate <=> UDP-N-acetylmuramate. N-Acetylmuramic acid alpha-1-phosphate + UTP <=> UDP-N-acetylmuramate + Diphosphate (R11025, EC 2.7.7.99). Catalysed by N-acetyl-alpha-D-muramate 1-phosphate uridylyltransferase: SCLO_1007160.

Reaction sequence 78 (genes listed for only part of it)
1. Dimethylallyl diphosphate + Isopentenyl diphosphate <=> Geranyl diphosphate. Dimethylallyl diphosphate + Isopentenyl diphosphate <=> Diphosphate + Geranyl diphosphate (R01658, EC 2.5.1.1). Catalysed by farnesyl diphosphate synthase: SCLO_1011980.
2. Geranyl diphosphate + Isopentenyl diphosphate <=> trans,trans-Farnesyl diphosphate. Geranyl diphosphate + Isopentenyl diphosphate <=> Diphosphate + trans,trans-Farnesyl diphosphate (R02003, EC 2.5.1.10). Catalysed by farnesyl diphosphate synthase: SCLO_1011980.
3. trans,trans-Farnesyl diphosphate + Isopentenyl diphosphate <=> Geranylgeranyl diphosphate. Reaction R02061.

Reaction sequence 79 (genes listed for only part of it)
1. L-Methionine <=> S-Adenosyl-L-methionine. Orthophosphate + Diphosphate + S-Adenosyl-L-methionine <=> ATP + L-Methionine + H2O (R00177, EC 2.5.1.6). Catalysed by S-adenosylmethionine synthetase: SCLO_1031730.
2. S-Adenosyl-L-methionine <=> S-Adenosyl-L-homocysteine. Reaction R04858.
3. S-Adenosyl-L-homocysteine <=> L-Homocysteine. S-Adenosyl-L-homocysteine + H2O <=> Adenosine + L-Homocysteine (R00192, EC 3.13.2.1). Catalysed by adenosylhomocysteinase: SCLO_1007120.
4. L-Serine + L-Homocysteine <=> L-Cystathionine. Reaction R01290.

Reaction sequence 80 (genes listed for only part of it)
1. GMP <=> Guanosine. GMP + H2O <=> Guanosine + Orthophosphate (R01227, EC 3.1.3.5). Catalysed by 5'/3'-nucleotidase: SCLO_1032200.
2. Guanosine <=> Guanine. Guanosine + Orthophosphate <=> Guanine + alpha-D-Ribose 1-phosphate (R02147, EC 2.4.2.1). Catalysed by purine-nucleoside/S-methyl-5'-thioadenosine phosphorylase / adenosine deaminase: SCLO_1025810.
3. Guanine <=> Xanthine. Reaction R01676.
4. Xanthine <=> Urate. Reaction R02103 or R02107.

Further reactions
(25R)-3alpha,7alpha,12alpha-Trihydroxy-5beta-cholestan-26-oyl-CoA <=> (25S)-3alpha,7alpha,12alpha-Trihydroxy-5beta-cholestan-26-oyl-CoA (R08734, EC 5.1.99.4). Catalysed by alpha-methylacyl-CoA racemase: SCLO_1000720.
(25R)-3alpha,7alpha-Dihydroxy-5beta-cholestanoyl-CoA <=> (25S)-3alpha,7alpha-Dihydroxy-5beta-cholestanoyl-CoA (R08739, EC 5.1.99.4). Catalysed by alpha-methylacyl-CoA racemase: SCLO_1000720.
3-Hydroxypropionyl-CoA <=> Propenoyl-CoA. 3-Hydroxypropionyl-CoA <=> Propenoyl-CoA + H2O (R03045, EC 4.2.1.17). Catalysed by enoyl-CoA hydratase: SCLO_1012530; 3-hydroxyacyl-CoA dehydrogenase / enoyl-CoA hydratase / 3-hydroxybutyryl-CoA epimerase: SCLO_1012600.
2-Methylfumaryl-CoA <=> 3-Methylfumaryl-CoA (R09283, EC 5.4.1.3). Catalysed by 2-methylfumaryl-CoA isomerase: SCLO_1006520.

This pathway is Metabolic pathways - Sphingobium cloacae.
KEGG pathway sclo01100
